Cell wall biosynthesis in Escherichia coli KTE101
Subsystem of AGORA2 Escherichia coli KTE101, a genome-scale metabolic model of Escherichia coli KTE101, version 2.01. It holds 39 reactions and 37 genes.

- CMP + 2 H+ + Plasmenylethanolamine ⇌ 1-Alkenyl-2-acylglycerol + CDP-ethanolamine(1-) in the cytosol. R07384, encoded by A1WM_RS06375 or WP_000964126.1. MetaNetX MNXR17268.
- Ethanolamine → Acetaldehyde + Ammonium in the cytosol. Ethanolamine ammonia-lyase (EC 4.3.1.7), encoded by (A1WM_RS16600 or WP_000769961.1) or (WP_000372367.1 or A1WM_RS16605) or (WP_000423729.1 or A1WM_RS01185). Rhea 15316; KEGG R00749; MetaNetX MNXR97968.
- Ethanolamine + phosphate → (2-Aminoethyl)phosphonate + Hydrogen peroxide in the cytosol. Ethanolamine phosphorylase (EC 4.99.1.-), encoded by A1WM_RS12010. MetaNetX MNXR15609.
- Acetyl-CoA + D-Glucosamine 1-phosphate → N-Acetyl-D-glucosamine 1-phosphate + CoA + H+ in the cytosol. glucosamine-1-phosphate N-acetyltransferase (EC 2.3.1.157), encoded by 1182700.3.2684_5_4.peg. MetaNetX MNXR2417.
- ATP + Ammonium + Undecaprenyl-diphospho-N-acetylmuramoyl-(N-acetylglucosamine)-L-alanyl-D-glutamyl-L-lysyl-D-alanyl-D-alanine → ADP + H+ + phosphate + Undecaprenyl-diphospho-N-acetylmuramoyl-(N-acetylglucosamine)-L-alanyl-D-glutaminyl-L-lysyl-D-alanyl-D-alanine in the cytosol. glutamine synthetase (uaaAgld) (EC 6.3.1.2), encoded by A1WM_RS09415. MetaNetX MNXR83019.
- 3-hydroxyadipyl-CoA + NAD+ → 2 H+ + NADH + 3-Oxoadipyl-CoA in the cytosol. 3-hydroxybutyryl-CoA dehydrogenase (EC 1.1.1.157), no gene assigned.
- Glycerol 3-phosphate + fa6coa,Iso-C16:0 CoA Isohexadecanoyl-CoA ⇌ 1-hexadecanoyl-sn-glycerol 3-phosphate + CoA in the cytosol. Hexadecanoyl(palmitoyl)-glycerol-3-phosphate O-acyltransferase, encoded by (A1WM_RS08515 or WP_001272796.1) or (A1WM_RS13425 and A1WM_RS01640). MetaNetX MNXR80496.
- D-Glucosamine 1-phosphate ⇌ D-Glucosamine 6-phosphate in the cytosol. phosphoglucosamine mutase (EC 5.4.2.10), encoded by 1182700.3.2086_3.peg. MetaNetX MNXR4183.
- Glycerol 3-phosphate + Stearoyl-CoA (n-C18:0CoA) → 1-octadecanoyl-sn-glycerol 3-phosphate + CoA in the cytosol. Stearoyl-glycerol-3-phosphate O-acyltransferase, encoded by (WP_001272796.1 or A1WM_RS08515) or (A1WM_RS13425 and A1WM_RS01640). MetaNetX MNXR92341.
- Glycerol 3-phosphate + Tetradecanoyl-CoA (n-C14:0CoA) ⇌ 1-tetradecanoyl-sn-glycerol 3-phosphate + CoA in the cytosol. Tetradecanoyl-CoA(myristoyl)-glycerol-3-phosphate O-acyltransferase, encoded by (WP_001272796.1 or A1WM_RS08515) or (A1WM_RS13425 and A1WM_RS01640). MetaNetX MNXR28660.
- dTDP-4-dehydro-6-deoxy-alpha-D-glucose(2-) + L-glutamate → 2-Oxoglutarate + dTDP-4-amino-4,6-dideoxy-D-galactose in the cytosol. dTDP-4-amino-4,6-dideoxy-D-glucose transaminase (EC 2.6.1.59), encoded by A1WM_RS09790. MetaNetX MNXR76035.
- Acetyl-CoA + dTDP-4-amino-4,6-dideoxy-D-galactose → CoA + dTDP-4-acetamido-4,6-dideoxy-D-galactose + H+ in the cytosol. dTDP-4-amino-4,6-dideoxy-D-glucose acetyltransferase (EC 2.3.1.210), encoded by A1WM_RS09795. MetaNetX MNXR94268.
- dTDP-4-dehydro-6-deoxy-alpha-D-glucose(2-) → dTDP-4-dehydro-6-deoxy-L-mannose(2-) in the cytosol. DTDP-4-Dehydrorhamnose 3, 5-Epimerase (EC 5.1.3.13), no gene assigned. MetaNetX MNXR74752.
- Myristoyllipoteichoic acid (n=24), linked, unsubstituted + 24 UDP-N-acetyl-alpha-D-glucosamine(2-) ⇌ 24 H+ + Myristoyllipoteichoic acid (n=24), linked, N-acetyl-D-glucosamine + 24 UDP in the cytosol. myristoyl-lipoteichoic acid synthesis (n=24), linked, N-acetylglucosamine substituted (EC 2.7.8.-), encoded by A1WM_RS09825. MetaNetX MNXR67455.
- Palmitoyllipoteichoic acid (n=24), linked, unsubstituted + 24 UDP-N-acetyl-alpha-D-glucosamine(2-) ⇌ 24 H+ + Palmitoyllipoteichoic acid (n=24), linked, N-acetyl-D-glucosamine + 24 UDP in the cytosol. palmitoyl-lipoteichoic acid synthesis (n=24), linked, N-acetylglucosamine substituted (EC 2.7.8.-), encoded by A1WM_RS09825. MetaNetX MNXR67454.
- Stearoyllipoteichoic acid (n=24), linked, unsubstituted + 24 UDP-N-acetyl-alpha-D-glucosamine(2-) ⇌ 24 H+ + Stearoyllipoteichoic acid (n=24), linked, N-acetyl-D-glucosamine + 24 UDP in the cytosol. stearoyl-lipoteichoic acid synthesis (n=24), linked, N-acetylglucosamine substituted (EC 2.7.8.-), encoded by A1WM_RS09825. MetaNetX MNXR67456.
- Anteisopentadecanoyllipoteichoic acid (n=24), linked, unsubstituted + 24 UDP-N-acetyl-alpha-D-glucosamine(2-) ⇌ Anteisopentadecanoyllipoteichoic acid (n=24), linked, N-acetyl-D-glucosamine + 24 H+ + 24 UDP in the cytosol. anteisopentadecanoyl-lipoteichoic acid synthesis (n=24), linked, N-acetylglucosamine substituted (EC 2.7.8.-), encoded by A1WM_RS09825. MetaNetX MNXR67461.
- Anteisoheptadecanoyllipoteichoic acid (n=24), linked, unsubstituted + 24 UDP-N-acetyl-alpha-D-glucosamine(2-) ⇌ Anteisoheptadecanoyllipoteichoic acid (n=24), linked, N-acetyl-D-glucosamine + 24 H+ + 24 UDP in the cytosol. anteisoheptadecanoyl-lipoteichoic acid synthesis (n=24), linked, N-acetylglucosamine substituted (EC 2.7.8.-), encoded by A1WM_RS09825. MetaNetX MNXR67458.
- Isotetradecanoyllipoteichoic acid (n=24), linked, unsubstituted + 24 UDP-N-acetyl-alpha-D-glucosamine(2-) ⇌ 24 H+ + Isotetradecanoyllipoteichoic acid (n=24), linked, N-acetyl-D-glucosamine + 24 UDP in the cytosol. isotetradecanoyl-lipoteichoic acid synthesis (n=24), linked, N-acetylglucosamine substituted (EC 2.7.8.-), encoded by A1WM_RS09825. MetaNetX MNXR67459.
- Isopentadecanoyllipoteichoic acid (n=24), linked, unsubstituted + 24 UDP-N-acetyl-alpha-D-glucosamine(2-) ⇌ 24 H+ + Isopentadecanoyllipoteichoic acid (n=24), linked, N-acetyl-D-glucosamine + 24 UDP in the cytosol. isopentadecanoyl-lipoteichoic acid synthesis (n=24), linked, N-acetylglucosamine substituted (EC 2.7.8.-), encoded by A1WM_RS09825. MetaNetX MNXR67460.
- Isohexadecanoyllipoteichoic acid (n=24), linked, unsubstituted + 24 UDP-N-acetyl-alpha-D-glucosamine(2-) ⇌ 24 H+ + Isohexadecanoyllipoteichoic acid (n=24), linked, N-acetyl-D-glucosamine + 24 UDP in the cytosol. isohexadecanoyl-lipoteichoic acid synthesis (n=24), linked, N-acetylglucosamine substituted (EC 2.7.8.-), encoded by A1WM_RS09825. MetaNetX MNXR67462.
- Isoheptadecanoyllipoteichoic acid (n=24), linked, unsubstituted + 24 UDP-N-acetyl-alpha-D-glucosamine(2-) ⇌ 24 H+ + Isoheptadecanoyllipoteichoic acid (n=24), linked, N-acetyl-D-glucosamine + 24 UDP in the cytosol. isoheptadecanoyl-lipoteichoic acid synthesis (n=24), linked, N-acetylglucosamine substituted (EC 2.7.8.-), encoded by A1WM_RS09825. MetaNetX MNXR67457.
- H+ + NADPH + UDP-N-acetyl-3-O-(1-carboxyvinyl)-D-glucosamine → NADP+ + UDP-N-acetylmuramate in the cytosol. UDP-N-acetylenolpyruvoylglucosamine reductase (EC 1.1.1.158), encoded by A1WM_RS08880 or WP_001016695.1. MetaNetX MNXR55988.
- L-alanine + ATP + UDP-N-acetylmuramate → ADP + H+ + phosphate + UDP-N-acetylmuramoyl-L-alanine in the cytosol. UDP-N-acetylmuramoyl-L-alanine synthetase (EC 6.3.2.8), encoded by A1WM_RS06355 or (WP_000044868.1 or WP_000919231.1). MetaNetX MNXR55986.
- ATP + D-Glutamate + UDP-N-acetylmuramoyl-L-alanine → ADP + H+ + phosphate + UDP-N-acetylmuramoyl-L-alanyl-D-glutamate in the cytosol. UDP-N-acetylmuramoyl-L-alanyl-D-glutamate synthetase (EC 6.3.2.9), encoded by A1WM_RS06370. MetaNetX MNXR5205.
- ATP + L-lysine + UDP-N-acetylmuramoyl-L-alanyl-D-glutamate ⇌ ADP + H+ + phosphate + UDP-N-acetylmuramoyl-L-alanyl-alpha-D-glutamyl-L-lysine in the cytosol. UDP-N-acetylmuramoyl-L-alanyl-D-glutamate:L-lysine ligase, encoded by WP_000192748.1 or A1WM_RS14260.
- meso-2,6-Diaminoheptanedioate + ATP + UDP-N-acetylmuramoyl-L-alanyl-D-glutamate → ADP + H+ + phosphate + UDP-N-acetylmuramoyl-L-alanyl-D-gamma-glutamyl-meso-2,6-diaminopimelate in the cytosol. UDP-N-acetylmuramoyl-L-alanyl-D-glutamyl-meso-2,6-diaminopimelate synthetase (EC 6.3.2.13), encoded by A1WM_RS06385. MetaNetX MNXR5186.
- D-Alanyl-D-alanine + ATP + UDP-N-acetylmuramoyl-L-alanyl-D-gamma-glutamyl-meso-2,6-diaminopimelate → ADP + H+ + phosphate + UDP-N-acetylmuramoyl-L-alanyl-D-glutamyl-meso-2,6-diaminopimeloyl-D-alanyl-D-alanine in the cytosol. UDP-N-acetylmuramoyl-L-alanyl-D-glutamyl-meso-2,6-diaminopimeloyl-D-alanyl-D-alanine synthetase (EC 6.3.2.15), no gene assigned. MetaNetX MNXR5251.
- Undecaprenyl phosphate + UDP-N-acetylmuramoyl-L-alanyl-D-glutamyl-meso-2,6-diaminopimeloyl-D-alanyl-D-alanine → Undecaprenyl-diphospho-N-acetylmuramoyl-L-alanyl-D-glutamyl-meso-2,6-diaminopimeloyl-D-alanyl-D-alanine + UMP in the cytosol. phospho-N-acetylmuramoyl-pentapeptide-transferase (meso-2,6-diaminopimelate) (EC 2.7.8.13), encoded by WP_000964126.1 or A1WM_RS06375. MetaNetX MNXR4101.
- UDP-N-acetyl-alpha-D-glucosamine(2-) + Undecaprenyl-diphospho-N-acetylmuramoyl-L-alanyl-D-glutamyl-meso-2,6-diaminopimeloyl-D-alanyl-D-alanine → H+ + Undecaprenyl-diphospho-N-acetylmuramoyl-(N-acetylglucosamine)-L-ala-D-glu-meso-2,6-diaminopimeloyl-D-ala-D-ala + UDP in the cytosol. UDP-N-acetylglucosamine-N-acetylmuramyl-(pentapeptide)pyrophosphoryl-undecaprenol N-acetylglucosamine transferase (EC 2.4.1.227), encoded by WP_000016559.1 or A1WM_RS06360. MetaNetX MNXR55985.
- ATP + Ammonium + Undecaprenyl-diphospho-N-acetylmuramoyl-(N-acetylglucosamine)-L-ala-D-glu-meso-2,6-diaminopimeloyl-D-ala-D-ala → ADP + H+ + phosphate + Undecaprenyl-diphospho-N-acetylmuramoyl-(N-acetylglucosamine)-L-alanyl-D-glutaminyl-meso-2,6-diaminopimeloyl-D-alanyl-D-alanine in the cytosol. glutamine synthetase (uaagmda) (EC 6.3.1.2), encoded by A1WM_RS09415. MetaNetX MNXR83021.
- Peptidoglycan polymer (n-1 subunits) + H+ + Undecaprenyl-diphospho-N-acetylmuramoyl-(N-acetylglucosamine)-L-ala-D-glu-meso-2,6-diaminopimeloyl-D-ala-D-ala → Peptidoglycan polymer (n subunits) + CO2 + Undecaprenyl diphosphate in the cytosol. Peptidoglycan subunit synthesis, encoded by A1WM_RS11880 or A1WM_RS06065. MetaNetX MNXR67415.
- H2O + Undecaprenyl diphosphate → H+ + phosphate + Undecaprenyl phosphate in the cytosol. undecaprenyl-diphosphatase (EC 3.6.1.27), encoded by A1WM_RS13435 or WP_001305111.1 or WP_000892317.1. MetaNetX MNXR55989.
- UDP-N-acetyl-alpha-D-glucosamine(2-) + Undecaprenyl phosphate → UMP + Undecaprenyl diphospho N-acetyl-glucosamine in the cytosol. UDP-N-acetylglucosamine:undecaprenylphosphate N-acetylglucosamine -1-phosphate transferase (EC 2.7.8.33), encoded by A1WM_RS09825. MetaNetX MNXR81467.
- UDP-N-acetylmuramoyl-L-alanyl-gamma-D-glutamyl-L-lysyl-D-alanyl-D-alanine + Undecaprenyl phosphate → Undecaprenyl-diphospho-N-acetylmuramoyl-L-alanyl-gamma-D-glutamyl-L-lysyl-D-alanyl-D-alanine + UMP in the cytosol. phospho-N-acetylmuramoyl-pentapeptide-transferase (gamma-glutamate) (EC 2.7.8.13), encoded by A1WM_RS06375 or WP_000964126.1. MetaNetX MNXR55822.
- Undecaprenyl-diphospho-N-acetylmuramoyl-L-alanyl-gamma-D-glutamyl-L-lysyl-D-alanyl-D-alanine + UDP-N-acetyl-alpha-D-glucosamine(2-) → H+ + Undecaprenyl-diphospho-N-acetylmuramoyl-(N-acetylglucosamine)-L-alanyl-gamma-D-glutamyl-L-lysyl-D-alanyl-D-alanine + UDP in the cytosol. UDP-N-acetylglucosamine-N-acetylmuramyl-(pentapeptide)pyrophosphoryl-undecaprenol N-acetylglucosamine transferase (EC 2.4.1.227), encoded by A1WM_RS06360 or WP_000016559.1. MetaNetX MNXR55984.
- ATP + Ammonium + Undecaprenyl-diphospho-N-acetylmuramoyl-(N-acetylglucosamine)-L-alanyl-gamma-D-glutamyl-L-lysyl-D-alanyl-D-alanine → ADP + H+ + phosphate + Undecaprenyl-diphospho-N-acetylmuramoyl-(N-acetylglucosamine)-L-alanyl-D-isoglutaminyl-L-lysyl-D-alanyl-D-alanine in the cytosol. glutamine synthetase (uaaGgla) (EC 6.3.1.2), encoded by A1WM_RS09415. MetaNetX MNXR83020.
- Farnesyl diphosphate + 8 Isopentenyl diphosphate → 8 Diphosphate + Undecaprenyl diphosphate in the cytosol. Undecaprenyl diphosphate synthase (EC 2.5.1.31), encoded by A1WM_RS05950. MetaNetX MNXR55990.
- 2-Octaprenyl-6-methoxy-1,4-benzoquinone + S-Adenosyl-L-methionine → 2-Octaprenyl-3-methyl-6-methoxy-1,4-benzoquinone + S-Adenosyl-L-homocysteine + H+ in the cytosol. URFGTT (EC 2.1.1.-), encoded by 1182700.3.2779_13.peg. MetaNetX MNXR56039.

Genes: A1WM_RS09825, WP_000192748.1, A1WM_RS14260, A1WM_RS06375, WP_000964126.1, A1WM_RS16600, WP_000769961.1, WP_000372367.1, A1WM_RS16605, WP_000423729.1, A1WM_RS01185, A1WM_RS12010, 1182700.3.2684_5_4.peg, A1WM_RS09415, A1WM_RS08515, WP_001272796.1, A1WM_RS13425, A1WM_RS01640, A1WM_RS11880, A1WM_RS06065, 1182700.3.2086_3.peg, A1WM_RS09795, A1WM_RS09790, A1WM_RS06385, A1WM_RS06360, WP_000016559.1, A1WM_RS06370, A1WM_RS06355, WP_000044868.1, WP_000919231.1, A1WM_RS08880, WP_001016695.1, A1WM_RS13435, WP_001305111.1, WP_000892317.1, A1WM_RS05950, 1182700.3.2779_13.peg